AGORA2 Escherichia coli PA32: Galactose metabolism
Organism: Escherichia coli PA32
8 reactions and 9 genes.

1. Galactitol-1-phosphate dehydrogenase (GLTPD), EC 1.1.1.251
   Galactitol 1-phosphate + NAD+ ⇌ H+ + NADH + D-Tagatose 6-phosphate  (cytosol)
   Genes: ECPA32_RS11600
   MetaNetX MNXR2713

2. b-galactosidase (LACZ), EC 3.2.1.23
   H2O + Lactose → D-Galactose + D-glucose  (cytosol)
   Genes: ECPA32_RS22655
   MetaNetX MNXR93705

3. Galactokinase (GALK), EC 2.7.1.6
   ATP + D-Galactose → ADP + D-galactopyranose 1-phosphate + H+  (cytosol)
   Genes: ECPA32_RS20700
   MetaNetX MNXR32659

4. Galactose-1-Phosphate Uridylyltransferase (GALT), EC 2.7.7.10, 2.7.7.64
   D-galactopyranose 1-phosphate + H+ + UTP ⇌ Diphosphate + UDP-D-galactose(2-)  (cytosol)
   Genes: ECPA32_RS20695
   Rhea 14212; KEGG R00502; MetaNetX MNXR100014

5. UDPglucose 4-Epimerase (UDPG4E), EC 5.1.3.2
   UDPglucose ⇌ UDP-D-galactose(2-)  (cytosol)
   Genes: ECPA32_RS20690 or ECPA32_RS11810
   KEGG R00291; MetaNetX MNXR105057

6. UDPglucose-Hexose-1-Phosphate Uridylyltransferase (UGLT), EC 2.7.7.12
   D-galactopyranose 1-phosphate + UDPglucose ⇌ D-Glucose 1-phosphate + UDP-D-galactose(2-)  (cytosol)
   KEGG R00955; MetaNetX MNXR105090

7. UTP-Glucose-1-Phosphate Uridylyltransferase (GALU), EC 2.7.7.9
   D-Glucose 1-phosphate + H+ + UTP ⇌ Diphosphate + UDPglucose  (cytosol)
   Genes: ECPA32_RS16675 or ECPA32_RS11815
   MetaNetX MNXR69105

8. Tagatose-bisphosphate aldolase (TGBPA), EC 4.1.2.40
   D-Tagatose 1,6-biphosphate ⇌ Dihydroxyacetone phosphate + Glyceraldehyde 3-phosphate  (cytosol)
   Genes: ECPA32_RS06335
   MetaNetX MNXR51075

Genes: ECPA32_RS20700, ECPA32_RS20695, ECPA32_RS16675, ECPA32_RS11815, ECPA32_RS11600, ECPA32_RS22655, ECPA32_RS06335, ECPA32_RS20690, ECPA32_RS11810